One carbon pool by folate in Chlamydia psittaci NJ1
Subsystem of Path2Models BMID000000142543, a genome-scale metabolic model of Chlamydia psittaci NJ1. It holds 14 reactions and 5 genes.
The model assigns no subsystems; reactions are grouped by the KEGG pathway of their KEGG reaction, so a group may be only a fragment of its pathway. Arrows are two-way because the pipeline did not curate directions.

1. 5,10-Methylenetetrahydrofolate:glycine hydroxymethyltransferase, EC 2.1.2.1
   (6R)-5,10-methylenetetrahydrofolate + H2O + glycine ⇌ L-serine + (6S)-5,6,7,8-tetrahydrofolate  (intracellular)
   Genes: B712_0253

2. 5,6,7,8-tetrahydrofolate:NAD+ oxidoreductase, EC 1.5.1.3
   H(+) + NADH(2-) + dihydrofolate(2-) ⇌ (6S)-5,6,7,8-tetrahydrofolate + NAD(+)  (intracellular)
   Genes: B712_1070

3. dihydrofolate:NAD+ oxidoreductase, EC 1.5.1.3
   H(+) + NADH(2-) + folate ⇌ dihydrofolate(2-) + NAD(+)  (intracellular)
   Genes: B712_1070

4. 5,6,7,8-tetrahydrofolate:NADP+ oxidoreductase, EC 1.5.1.3
   H(+) + dihydrofolate(2-) + NADPH ⇌ NADP(+) + (6S)-5,6,7,8-tetrahydrofolate  (intracellular)
   Genes: B712_1070

5. dihydrofolate:NADP+ oxidoreductase, EC 1.5.1.3
   H(+) + NADPH + folate ⇌ dihydrofolate(2-) + NADP(+)  (intracellular)
   Genes: B712_1070

6. 5,10-methylenetetrahydrofolate:NADP+ oxidoreductase, EC 1.5.1.5
   (6R)-5,10-methylenetetrahydrofolate + NADP(+) ⇌ (6R)-5,10-methenyltetrahydrofolate + NADPH  (intracellular)
   Genes: B712_0492

7. 5,10-Methenyltetrahydrofolate 5-hydrolase (decyclizing), EC 3.5.4.9, 6.3.4.3
   H2O + (6R)-5,10-methenyltetrahydrofolate ⇌ H(+) + 10-formyltetrahydrofolate(2-)  (intracellular)
   Genes: B712_0492

8. 10-Formyltetrahydrofolate:L-methionyl-tRNA N-formyltransferase, EC 2.1.2.9
   (6S)-5,6,7,8-tetrahydrofolate + N-formylmethionyl-tRNA(fMet) ⇌ 10-formyltetrahydrofolate(2-) + Met-tRNA(Met)  (intracellular)
   Genes: B712_0104

9. 5-Formyltetrahydrofolate cyclo-ligase (ADP-forming), EC 6.3.3.2
   H(+) + ATP + 5-Formyltetrahydrofolate ⇌ H(+) + (6R)-5,10-methenyltetrahydrofolate + ADP + phosphate  (intracellular)
   Genes: B712_1066

10. 5,10-methylenetetrahydrofolate:NAD+ oxidoreductase, EC 1.5.1.15, 1.5.1.5
   (6R)-5,10-methylenetetrahydrofolate + NAD(+) ⇌ NADH(2-) + (6R)-5,10-methenyltetrahydrofolate  (intracellular)
   Genes: B712_0492

11. 5,6,7,8-tetrahydrofolate:NAD+ oxidoreductase, EC 1.5.1.3
   2 H(+) + 2 NADH(2-) + folate ⇌ (6S)-5,6,7,8-tetrahydrofolate + 2 NAD(+)  (intracellular)
   Genes: B712_1070

12. 5,6,7,8-tetrahydrofolate:NADP+ oxidoreductase, EC 1.5.1.3
   2 H(+) + 2 NADPH + folate ⇌ 2 NADP(+) + (6S)-5,6,7,8-tetrahydrofolate  (intracellular)
   Genes: B712_1070

13. 5,10-Methylenetetrahydrofolate:D-alanine 2-hydroxymethyltransferase, EC 2.1.2.7
   D-alanine zwitterion + (6R)-5,10-methylenetetrahydrofolate + H2O ⇌ 2-methylserine zwitterion + (6S)-5,6,7,8-tetrahydrofolate  (intracellular)
   Genes: B712_0253

14. S-aminomethyldihydrolipoylprotein:(6S)-tetrahydrofolate aminomethyltransferase (ammonia-forming), EC 2.1.2.10
   NH4(+) + dihydrolipoylprotein + (6R)-5,10-methylenetetrahydrofolate ⇌ (6S)-5,6,7,8-tetrahydrofolate + S(8)-aminomethyldihydrolipoylprotein  (intracellular)
   Genes: B712_0253

Genes: B712_0253, B712_1070, B712_0492, B712_1066, B712_0104